A KEGG organism pathway
Organism: Bifidobacterium animalis subsp. lactis BLC1 (Prokaryotes > Bacteria > Actinomycetota > Bifidobacterium)
Derived from the reference map by orthology, which does not show that the pathway is active here.

Reactions:
- L-Tyrosine <=> 3-(4-Hydroxyphenyl)pyruvate. L-Tyrosine + 2-Oxoglutarate <=> 3-(4-Hydroxyphenyl)pyruvate + L-Glutamate (R00734, EC 2.6.1.1, 2.6.1.9). Catalysed by aspartate aminotransferase: BLC1_0294; histidinol-phosphate aminotransferase: BLC1_1186; aspartate aminotransferase: BLC1_0246.
- Prephenate => 3-(4-Hydroxyphenyl)pyruvate. Prephenate + NAD+ <=> 3-(4-Hydroxyphenyl)pyruvate + CO2 + NADH + H+ (R01728, EC 1.3.1.12). Catalysed by prephenate dehydrogenase: BLC1_1110.

The pathway described above: Novobiocin biosynthesis - Bifidobacterium animalis subsp. lactis BLC1
KEGG pathway bbc00401
Class: Metabolism > Biosynthesis of other secondary metabolites
